KBase model GCF_000953735.1: Ubiquinone and other terpenoid-quinone biosynthesis
Organism: Moritella viscosa
18 reactions and 20 genes.
The model file names no subsystems; reactions are grouped by the subsystem or pathway that their identifiers have in BiGG, VMH, KEGG or MetaCyc, so a group may be only a fragment of its pathway.

- 2-Oxoglutarate + L-Tyrosine ⇌ L-Glutamate + p-hydroxyphenylpyruvate in the cytosol. L-Tyrosine:2-oxoglutarate aminotransferase (EC 2.6.1.1, 2.6.1.5, 2.6.1.57), encoded by (MVIS_RS17470 and MVIS_RS14100 and MVIS_RS08605 and MVIS_RS17510) or (MVIS_RS13260 and MVIS_RS11840). KEGG R00734.
- O2 + p-hydroxyphenylpyruvate ⇌ CO2 + Homogentisate in the cytosol. 4-Hydroxyphenylpyruvate:oxygen oxidoreductase (hydroxylating,decarboxylating) (EC 1.13.11.27), encoded by MVIS_RS00750. KEGG R02521.
- Chorismate → Pyruvate + 4-Hydroxybenzoate in the cytosol. chorismate pyruvate-lyase (4-hydroxybenzoate-forming) (EC 4.1.3.40), encoded by MVIS_RS00875. KEGG R01302.
- 4-Hydroxybenzoate + Solanesyl diphosphate ⇌ PPi + H+ + Nonaprenyl-4-hydroxybenzoate in the cytosol. solanesyl-diphosphate:4-hydroxybenzoate nonaprenyltransferase (EC 2.5.1.39), encoded by MVIS_RS00880. KEGG R07273.
- 4-Hydroxybenzoate + Farnesylfarnesylgeraniol → PPi + H+ + 3-Octaprenyl-4-hydroxybenzoate in the cytosol. all-trans-octaprenyl-diphosphate:4-hydroxybenzoate 3-octaprenyltransferase (EC 2.5.1.-, 2.5.1.39), encoded by MVIS_RS00880. KEGG R05615.
- H+ + 3-Octaprenyl-4-hydroxybenzoate → CO2 + 2-Octaprenylphenol in the cytosol. 3-octaprenyl-4-hydroxybenzoate carboxy-lyase (EC 4.1.1.-), encoded by MVIS_RS00250 or MVIS_RS19490. KEGG R04986.
- NADPH + O2 + H+ + 2-Octaprenylphenol → H2O + NADP + 2-Octaprenyl-6-hydroxyphenol in the cytosol. rxn03394 (EC 1.14.13.-), encoded by MVIS_RS00190. KEGG R04987.
- S-Adenosyl-L-methionine + 2-Octaprenyl-6-hydroxyphenol ⇌ S-Adenosyl-homocysteine + H+ + 2-Octaprenyl-6-methoxyphenol in the cytosol. S-adenosyl-L-methionine:3-(all-trans-octaprenyl)benzene-1,2-diol 2-O-methyltransferase (EC 2.1.1.222), encoded by MVIS_RS13580. KEGG R04988.
- S-Adenosyl-L-methionine + 2-Octaprenyl-3-methyl-5-hydroxy-6-methoxy-1,4-benzoquinone ⇌ S-Adenosyl-homocysteine + H+ + Ubiquinone-8 in the cytosol. 3-demethylubiquinone-9 3-o-methyltransferase (EC 2.1.1.64), encoded by MVIS_RS13580. KEGG R05614.
- Chorismate ⇌ Isochorismate in the cytosol. Chorismate hydroxymutase (EC 5.4.4.2, 5.4.99.6), encoded by MVIS_RS14265 or MVIS_RS14265. KEGG R01717.
- 2-Oxoglutarate + H+ + Isochorismate → CO2 + 2-Succinyl-5-enolpyruvyl-6-hydroxy-3-cyclohexene-1-carboxylate in the cytosol. 2-succinyl-5-enolpyruvyl-6-hydroxy-3-cyclohexene-1-carboxylate synthase (EC 2.2.1.9), encoded by MVIS_RS14260. KEGG R08165.
- 2-Succinyl-5-enolpyruvyl-6-hydroxy-3-cyclohexene-1-carboxylate → Pyruvate + SHCHC in the cytosol. 2-succinyl-6-hydroxy-2,4-cyclohexadiene-1-carboxylate synthase (EC 4.2.99.20), encoded by MVIS_RS14255. KEGG R08166.
- SHCHC → H2O + Succinylbenzoate in the cytosol. (1R,6R)-6-hydroxy-2-succinylcyclohexa-2,4-diene-1-carboxylate hydrolyase (2-succinylbenzoate-forming) (EC 4.2.1.113), encoded by MVIS_RS14245. KEGG R04031.
- ATP + CoA + Succinylbenzoate → PPi + AMP + H+ + Succinylbenzoyl-CoA in the cytosol. O-Succinylbenzoate:CoA ligase (AMP-forming) (EC 6.2.1.26), encoded by MVIS_RS14240. KEGG R04030.
- Succinylbenzoyl-CoA → CoA + 1-4-Dihydroxy-2-naphthoate in the cytosol. O-Succinylbenzoyl-CoA 1,4-dihydroxy-2-naphthoate-lyase (EC 4.1.3.36), encoded by MVIS_RS14250. KEGG R04150.
- H+ + Succinylbenzoyl-CoA → H2O + 1,4-Dihydroxy-2-naphthoyl-CoA in the cytosol. 4-(2-carboxyphenyl)-4-oxobutanoyl-CoA dehydratase (cyclizing) (EC 4.1.3.36), encoded by MVIS_RS14250. KEGG R07263.
- S-Adenosyl-L-methionine + 2-Octaprenyl-6-methoxy-1,4-benzoquinone → S-Adenosyl-homocysteine + H+ + 2-Octaprenyl-3-methyl-6-methoxy-1,4-benzoquinone in the cytosol. rxn03397_c0 (EC 2.1.1.201), no gene assigned. KEGG R04990.
- NADPH + O2 + H+ + 2-Octaprenyl-3-methyl-6-methoxy-1,4-benzoquinone → H2O + NADP + 2-Octaprenyl-3-methyl-5-hydroxy-6-methoxy-1,4-benzoquinone in the cytosol. 2-Octaprenyl-3-methyl-6-methoxy-1,4-benzoquinone ,NADPH2:oxygen oxidoreductase (EC 1.14.13.-), encoded by MVIS_RS20135. KEGG R06146.